No description (dengxiao01/model_contorl): Phenylalanine, tyrosine and tryptophan biosynthesis
Organism: Methanosarcina acetivorans C2A
3 reactions and 3 genes.
The model file names no subsystems; reactions are grouped by the subsystem or pathway that their identifiers have in BiGG, VMH, KEGG or MetaCyc, so a group may be only a fragment of its pathway.

- 1-(2-carboxyphenylamino)-1-deoxy-D-ribulose 5-phosphate <-> N-(5-phospho-beta-D-ribosyl)anthranilate in the generic compartment 1. mnxr103156 (EC 5.3.1.24), encoded by trpF;MA_2988.
- 3-phosphoshikimate + phosphoenolpyruvate <-> 5-O-(1-carboxyvinyl)-3-phosphoshikimate + phosphate in the generic compartment 1. mnxr103226 (EC 2.5.1.19), encoded by aroA;MA_4544.
- NADH + H(+) + NH4(+) + 3-dehydroquinate <-> 2-amino-2,3,7-trideoxy-D-lyxo-hept-6-ulosonate + NAD(+) + H2O in the generic compartment 1. mnxr112102 (EC 1.4.1.-, 1.4.1.24), encoded by aroB';MA_4592.